Fatty Acid Degradation in Psychrobacter sp.
Subsystem of Psychrobacter_sp__S40_bc35__testmultiplegenomes_RAST_fbamodel_SEED_model (TheMEMOLab/SalmonMicrobialGenomeAtlas_SMGA), a genome-scale metabolic model of Psychrobacter sp.. It holds 12 reactions and 25 genes.
The model file names no subsystems; reactions are grouped by the subsystem or pathway that their identifiers have in BiGG, VMH, KEGG or MetaCyc, so a group may be only a fragment of its pathway.

- 2 Acetyl-CoA => CoA + Acetoacetyl-CoA in the cytosol_0. Acetyl-CoA:acetyl-CoA C-acetyltransferase (EC 2.3.1.9), encoded by (Psychrobacter_sp._S40_bc35__testmultiplegenomes.RAST.CDS.1917 or Psychrobacter_sp._S40_bc35__testmultiplegenomes.RAST.CDS.1388 or Psychrobacter_sp._S40_bc35__testmultiplegenomes.RAST.CDS.2281) or (Psychrobacter_sp._S40_bc35__testmultiplegenomes.RAST.CDS.1917 or Psychrobacter_sp._S40_bc35__testmultiplegenomes.RAST.CDS.1388 or Psychrobacter_sp._S40_bc35__testmultiplegenomes.RAST.CDS.614 or Psychrobacter_sp._S40_bc35__testmultiplegenomes.RAST.CDS.2857).
- NAD + (S)-3-Hydroxybutyryl-CoA <=> NADH + H+ + Acetoacetyl-CoA in the cytosol_0. (S)-3-Hydroxybutanoyl-CoA:NAD+ oxidoreductase (EC 1.1.1.211, 1.1.1.35), encoded by (Psychrobacter_sp._S40_bc35__testmultiplegenomes.RAST.CDS.616 or Psychrobacter_sp._S40_bc35__testmultiplegenomes.RAST.CDS.1918 or Psychrobacter_sp._S40_bc35__testmultiplegenomes.RAST.CDS.2280) or (Psychrobacter_sp._S40_bc35__testmultiplegenomes.RAST.CDS.616 or Psychrobacter_sp._S40_bc35__testmultiplegenomes.RAST.CDS.2092 or Psychrobacter_sp._S40_bc35__testmultiplegenomes.RAST.CDS.2280 or Psychrobacter_sp._S40_bc35__testmultiplegenomes.RAST.CDS.1522 or Psychrobacter_sp._S40_bc35__testmultiplegenomes.RAST.CDS.994).
- (S)-3-Hydroxybutyryl-CoA => H2O + Crotonyl-CoA in the cytosol_0. (S)-3-Hydroxybutanoyl-CoA hydro-lyase (EC 4.2.1.-, 4.2.1.17, 4.2.1.55), encoded by (Psychrobacter_sp._S40_bc35__testmultiplegenomes.RAST.CDS.2092 or Psychrobacter_sp._S40_bc35__testmultiplegenomes.RAST.CDS.616 or Psychrobacter_sp._S40_bc35__testmultiplegenomes.RAST.CDS.994 or Psychrobacter_sp._S40_bc35__testmultiplegenomes.RAST.CDS.1522 or Psychrobacter_sp._S40_bc35__testmultiplegenomes.RAST.CDS.2280) or Psychrobacter_sp._S40_bc35__testmultiplegenomes.RAST.CDS.2351.
- Crotonyl-CoA + FADH2 => FAD + H+ + Butyryl-CoA in the cytosol_0. Butanoyl-CoA:oxygen 2-oxidoreductase (EC 1.3.3.6, 1.3.8.1, 1.3.99.-), encoded by (Psychrobacter_sp._S40_bc35__testmultiplegenomes.RAST.CDS.2697 or Psychrobacter_sp._S40_bc35__testmultiplegenomes.RAST.CDS.1039 or Psychrobacter_sp._S40_bc35__testmultiplegenomes.RAST.CDS.1199 or Psychrobacter_sp._S40_bc35__testmultiplegenomes.RAST.CDS.864 or Psychrobacter_sp._S40_bc35__testmultiplegenomes.RAST.CDS.491 or Psychrobacter_sp._S40_bc35__testmultiplegenomes.RAST.CDS.1927 or Psychrobacter_sp._S40_bc35__testmultiplegenomes.RAST.CDS.1198 or Psychrobacter_sp._S40_bc35__testmultiplegenomes.RAST.CDS.492 or Psychrobacter_sp._S40_bc35__testmultiplegenomes.RAST.CDS.2277 or Psychrobacter_sp._S40_bc35__testmultiplegenomes.RAST.CDS.2696 or Psychrobacter_sp._S40_bc35__testmultiplegenomes.RAST.CDS.2278) or Psychrobacter_sp._S40_bc35__testmultiplegenomes.RAST.CDS.2433.
- FAD + H+ + Octanoyl-CoA <=> FADH2 + (2E)-Octenoyl-CoA in the cytosol_0. Octanoyl-CoA:oxygen 2-oxidoreductase (EC 1.3.3.6, 1.3.99.-, 1.3.99.13), encoded by Psychrobacter_sp._S40_bc35__testmultiplegenomes.RAST.CDS.2696 or Psychrobacter_sp._S40_bc35__testmultiplegenomes.RAST.CDS.2278 or Psychrobacter_sp._S40_bc35__testmultiplegenomes.RAST.CDS.1198 or Psychrobacter_sp._S40_bc35__testmultiplegenomes.RAST.CDS.1927 or Psychrobacter_sp._S40_bc35__testmultiplegenomes.RAST.CDS.491 or Psychrobacter_sp._S40_bc35__testmultiplegenomes.RAST.CDS.2277 or Psychrobacter_sp._S40_bc35__testmultiplegenomes.RAST.CDS.492 or Psychrobacter_sp._S40_bc35__testmultiplegenomes.RAST.CDS.1199 or Psychrobacter_sp._S40_bc35__testmultiplegenomes.RAST.CDS.864 or Psychrobacter_sp._S40_bc35__testmultiplegenomes.RAST.CDS.2697 or Psychrobacter_sp._S40_bc35__testmultiplegenomes.RAST.CDS.1039.
- FAD + H+ + Lauroyl-CoA <=> FADH2 + (2E)-Dodecenoyl-CoA in the cytosol_0. Lauroyl-CoA:(acceptor) 2,3-oxidoreductase (EC 1.3.3.6, 1.3.99.-, 1.3.99.13), encoded by Psychrobacter_sp._S40_bc35__testmultiplegenomes.RAST.CDS.492 or Psychrobacter_sp._S40_bc35__testmultiplegenomes.RAST.CDS.2277 or Psychrobacter_sp._S40_bc35__testmultiplegenomes.RAST.CDS.1198 or Psychrobacter_sp._S40_bc35__testmultiplegenomes.RAST.CDS.1927 or Psychrobacter_sp._S40_bc35__testmultiplegenomes.RAST.CDS.491 or Psychrobacter_sp._S40_bc35__testmultiplegenomes.RAST.CDS.2278 or Psychrobacter_sp._S40_bc35__testmultiplegenomes.RAST.CDS.2696 or Psychrobacter_sp._S40_bc35__testmultiplegenomes.RAST.CDS.1039 or Psychrobacter_sp._S40_bc35__testmultiplegenomes.RAST.CDS.2697 or Psychrobacter_sp._S40_bc35__testmultiplegenomes.RAST.CDS.864 or Psychrobacter_sp._S40_bc35__testmultiplegenomes.RAST.CDS.1199.
- FAD + H+ + Decanoyl-CoA <=> FADH2 + (2E)-Decenoyl-CoA in the cytosol_0. Decanoyl-CoA:(acceptor) 2,3-oxidoreductase (EC 1.3.3.6, 1.3.99.-, 1.3.99.13), encoded by Psychrobacter_sp._S40_bc35__testmultiplegenomes.RAST.CDS.1199 or Psychrobacter_sp._S40_bc35__testmultiplegenomes.RAST.CDS.864 or Psychrobacter_sp._S40_bc35__testmultiplegenomes.RAST.CDS.2697 or Psychrobacter_sp._S40_bc35__testmultiplegenomes.RAST.CDS.1039 or Psychrobacter_sp._S40_bc35__testmultiplegenomes.RAST.CDS.2696 or Psychrobacter_sp._S40_bc35__testmultiplegenomes.RAST.CDS.2278 or Psychrobacter_sp._S40_bc35__testmultiplegenomes.RAST.CDS.1927 or Psychrobacter_sp._S40_bc35__testmultiplegenomes.RAST.CDS.1198 or Psychrobacter_sp._S40_bc35__testmultiplegenomes.RAST.CDS.491 or Psychrobacter_sp._S40_bc35__testmultiplegenomes.RAST.CDS.492 or Psychrobacter_sp._S40_bc35__testmultiplegenomes.RAST.CDS.2277.
- FAD + H+ + Glutaryl-CoA => CO2 + Crotonyl-CoA + FADH2 in the cytosol_0. Glutaryl-CoA:(acceptor) 2,3-oxidoreductase (decarboxylating) (EC 1.3.99.7), encoded by (Psychrobacter_sp._S40_bc35__testmultiplegenomes.RAST.CDS.2697 or Psychrobacter_sp._S40_bc35__testmultiplegenomes.RAST.CDS.1039 or Psychrobacter_sp._S40_bc35__testmultiplegenomes.RAST.CDS.1199 or Psychrobacter_sp._S40_bc35__testmultiplegenomes.RAST.CDS.864 or Psychrobacter_sp._S40_bc35__testmultiplegenomes.RAST.CDS.491 or Psychrobacter_sp._S40_bc35__testmultiplegenomes.RAST.CDS.1198 or Psychrobacter_sp._S40_bc35__testmultiplegenomes.RAST.CDS.1927 or Psychrobacter_sp._S40_bc35__testmultiplegenomes.RAST.CDS.492 or Psychrobacter_sp._S40_bc35__testmultiplegenomes.RAST.CDS.2277 or Psychrobacter_sp._S40_bc35__testmultiplegenomes.RAST.CDS.2696 or Psychrobacter_sp._S40_bc35__testmultiplegenomes.RAST.CDS.2278) or Psychrobacter_sp._S40_bc35__testmultiplegenomes.RAST.CDS.2169.
- FAD + H+ + Myristoyl-CoA <=> FADH2 + (2E)-Tetradecenoyl-CoA in the cytosol_0. Tetradecanoyl-CoA:(acceptor) 2,3-oxidoreductase (EC 1.3.3.6, 1.3.99.-, 1.3.99.13), encoded by Psychrobacter_sp._S40_bc35__testmultiplegenomes.RAST.CDS.1198 or Psychrobacter_sp._S40_bc35__testmultiplegenomes.RAST.CDS.1927 or Psychrobacter_sp._S40_bc35__testmultiplegenomes.RAST.CDS.491 or Psychrobacter_sp._S40_bc35__testmultiplegenomes.RAST.CDS.2277 or Psychrobacter_sp._S40_bc35__testmultiplegenomes.RAST.CDS.492 or Psychrobacter_sp._S40_bc35__testmultiplegenomes.RAST.CDS.2696 or Psychrobacter_sp._S40_bc35__testmultiplegenomes.RAST.CDS.2278 or Psychrobacter_sp._S40_bc35__testmultiplegenomes.RAST.CDS.2697 or Psychrobacter_sp._S40_bc35__testmultiplegenomes.RAST.CDS.1039 or Psychrobacter_sp._S40_bc35__testmultiplegenomes.RAST.CDS.1199 or Psychrobacter_sp._S40_bc35__testmultiplegenomes.RAST.CDS.864.
- (S)-3-Hydroxybutyryl-CoA <=> (R)-3-Hydroxybutanoyl-CoA in the cytosol_0. (S)-3-Hydroxybutanoyl-CoA 3-epimerase (EC 5.1.2.3), encoded by Psychrobacter_sp._S40_bc35__testmultiplegenomes.RAST.CDS.1918 or Psychrobacter_sp._S40_bc35__testmultiplegenomes.RAST.CDS.616.
- FAD + H+ + Palmitoyl-CoA <=> FADH2 + (2E)-Hexadecenoyl-CoA in the cytosol_0. Palmitoyl-CoA:oxygen 2-oxidoreductase (EC 1.3.3.6, 1.3.8.9, 1.3.99.-), encoded by Psychrobacter_sp._S40_bc35__testmultiplegenomes.RAST.CDS.2696 or Psychrobacter_sp._S40_bc35__testmultiplegenomes.RAST.CDS.2278 or Psychrobacter_sp._S40_bc35__testmultiplegenomes.RAST.CDS.1927 or Psychrobacter_sp._S40_bc35__testmultiplegenomes.RAST.CDS.1198 or Psychrobacter_sp._S40_bc35__testmultiplegenomes.RAST.CDS.491 or Psychrobacter_sp._S40_bc35__testmultiplegenomes.RAST.CDS.492 or Psychrobacter_sp._S40_bc35__testmultiplegenomes.RAST.CDS.2277 or Psychrobacter_sp._S40_bc35__testmultiplegenomes.RAST.CDS.1199 or Psychrobacter_sp._S40_bc35__testmultiplegenomes.RAST.CDS.864 or Psychrobacter_sp._S40_bc35__testmultiplegenomes.RAST.CDS.2697 or Psychrobacter_sp._S40_bc35__testmultiplegenomes.RAST.CDS.1039.
- FAD + H+ + Hexanoyl-CoA <=> FADH2 + (2E)-Hexenoyl-CoA in the cytosol_0. Hexanoyl-CoA:(acceptor) 2,3-oxidoreductase (EC 1.3.3.6, 1.3.8.1, 1.3.99.-), encoded by (Psychrobacter_sp._S40_bc35__testmultiplegenomes.RAST.CDS.2277 or Psychrobacter_sp._S40_bc35__testmultiplegenomes.RAST.CDS.492 or Psychrobacter_sp._S40_bc35__testmultiplegenomes.RAST.CDS.491 or Psychrobacter_sp._S40_bc35__testmultiplegenomes.RAST.CDS.1927 or Psychrobacter_sp._S40_bc35__testmultiplegenomes.RAST.CDS.1198 or Psychrobacter_sp._S40_bc35__testmultiplegenomes.RAST.CDS.2278 or Psychrobacter_sp._S40_bc35__testmultiplegenomes.RAST.CDS.2696 or Psychrobacter_sp._S40_bc35__testmultiplegenomes.RAST.CDS.1039 or Psychrobacter_sp._S40_bc35__testmultiplegenomes.RAST.CDS.2697 or Psychrobacter_sp._S40_bc35__testmultiplegenomes.RAST.CDS.864 or Psychrobacter_sp._S40_bc35__testmultiplegenomes.RAST.CDS.1199) or Psychrobacter_sp._S40_bc35__testmultiplegenomes.RAST.CDS.2433.